Mus musculus (BaloniLab/iMiceBrain): ROS detoxification
Organism: Mus musculus
7 reactions and 4 genes.

reaction | equation | compartment | EC | gene rule | PMID
Catalase | 2 Hydrogen Peroxide -> Oxygen + 2 H2O | mitochondrion | 1.11.1.21, 1.11.1.6 | Cat | -
Superoxide dismutase, extracellular | 2 H+ + 2 Superoxide -> Hydrogen Peroxide + Oxygen | extracellular | 1.15.1.1 | Sod3 | -
Superoxide dismutase | 2 H+ + 2 Superoxide -> Oxygen + Hydrogen Peroxide | mitochondrion | 1.15.1.1 | Sod2 | -
Superoxide dismutase, nuclear | 2 H+ + 2 Superoxide -> Hydrogen Peroxide + Oxygen | nucleus | 1.15.1.1 | Sod1 | -
Superoxide dismutase, peroxisome | 2 H+ + 2 Superoxide -> Oxygen + Hydrogen Peroxide | peroxisome | 1.15.1.1 | Sod1 | -
Superoxide dismutase | 2 H+ + 2 Superoxide -> Oxygen + Hydrogen Peroxide | cytoplasm | 1.15.1.1 | Sod1 | -
Catalase | 2 Hydrogen Peroxide -> Oxygen + 2 H2O | endoplasmic_reticulum | - | - | -

Genes: Cat, Sod3, Sod2, Sod1